One subsystem of SRR9219852.asm1 (Gibbons-Lab/2021_microbiome_course_data), a genome-scale metabolic model of an organism or community that the file does not name: 73 reactions and 3 genes.
The model file names no subsystems; reactions are grouped by the subsystem or pathway that their identifiers have in BiGG, VMH, KEGG or MetaCyc, so a group may be only a fragment of its pathway.

1. 3 Hydroxyacyl ACPCoA Transacylase
   (R)-3-Hydroxyoctanoyl-[acyl-carrier protein] + CoA ⇌ Acyl carrier protein + (R)-Hydroxyoctanoyl-CoA  (cytosol)

2. R hydroxy acyl CoA thioesterase  C80
   (R)-Hydroxyoctanoyl-CoA + H2O → 3 hydroxyoctanoic acid + CoA + H+  (cytosol)
   Genes: k141_120_42

3. R 3 Hydroxyacid Acyl CoA Synthetase  C80
   3 hydroxyoctanoic acid + ATP + CoA → (R)-Hydroxyoctanoyl-CoA + AMP + Diphosphate  (cytosol)
   Genes: k141_47_167

4. 3R  3 Hydroxyacyl CoANADP oxidoreductase, EC 1.1.1.36
   3-Oxooctanoyl-CoA + H+ + NADPH ⇌ (R)-Hydroxyoctanoyl-CoA + NADP+  (cytosol)
   Genes: k141_110_67

5. R 3 Hydroxyacid Acyl CoA Synthetase  C40
   ATP + (R)-3-Hydroxybutanoate + CoA → (R)-3-Hydroxybutyryl-CoA + AMP + Diphosphate  (cytosol)
   Genes: k141_47_167

6. 3 Hydroxy 4 Acetylthiobutanoyl CoA Hydrolase
   3 Hydroxy 4 acetylthiobutanyl CoA + H2O → 3 Hydroxy 4 acetylthiobutanoic acid + CoA + H+  (cytosol)
   Genes: k141_120_42

7. 3R  3 Hydroxyacyl CoANADP oxidoreductase, EC 1.1.1.36
   3-Oxodecanoyl-CoA + H+ + NADPH ⇌ (R)-Hydroxydecanoyl-CoA + NADP+  (cytosol)
   Genes: k141_110_67

8. R hydroxy acyl CoA thioesterase  C100
   (R)-Hydroxydecanoyl-CoA + H2O → 3 hydroxydecanoic acid + CoA + H+  (cytosol)
   Genes: k141_120_42

9. R 3 Hydroxyacid Acyl CoA Synthetase  C100
   3 hydroxydecanoic acid + ATP + CoA → (R)-Hydroxydecanoyl-CoA + AMP + Diphosphate  (cytosol)
   Genes: k141_47_167

10. 3R  3 Hydroxyacyl CoANADP oxidoreductase
   3 oxo 4Z decenoyl CoA + H+ + NADPH ⇌ 3 Hydroxy 4Z decenoyl CoA + NADP+  (cytosol)
   Genes: k141_110_67

11. 3 hydroxyacyl Coa dehydratase   R  3 hydroxy  4Z  decenyl CoA
   3 Hydroxy 4Z decenoyl CoA ⇌ 2 trans 4 cis decadienoyl CoA + H2O  (cytosol)

12. R hydroxy phenyl acyl CoA thioesterase  C101
   3 Hydroxy 4Z decenoyl CoA + H2O → 3 Hydroxy 4Z decenic acid + CoA + H+  (cytosol)
   Genes: k141_120_42

13. R 3 Hydroxyacid Acyl CoA Synthetase  C101
   3 Hydroxy 4Z decenic acid + ATP + CoA → 3 Hydroxy 4Z decenoyl CoA + AMP + Diphosphate  (cytosol)
   Genes: k141_47_167

14. R  Hydroxyacyl CoANADP oxidoreductase
   3-Oxododecanoyl-CoA + H+ + NADPH ⇌ (R)-3-Hydroxydodecanoyl-CoA + NADP+  (cytosol)
   Genes: k141_110_67

15. R hydroxy acyl CoA thioesterase  C120
   (R)-3-Hydroxydodecanoyl-CoA + H2O → 3 Hydroxydodecanoic acid + CoA + H+  (cytosol)
   Genes: k141_120_42

16. R 3 Hydroxyacid Acyl CoA Synthetase  C120
   3 Hydroxydodecanoic acid + ATP + CoA → (R)-3-Hydroxydodecanoyl-CoA + AMP + Diphosphate  (cytosol)
   Genes: k141_47_167

17. R  Hydroxyacyl CoANADP oxidoreductase
   3 oxo 5Z dodedecenyl CoA + H+ + NADPH ⇌ (R)-Hydroxydodecanoyl-5-en-CoA + NADP+  (cytosol)
   Genes: k141_110_67

18. R hydroxy acyl CoA thioesterase  C121
   (R)-Hydroxydodecanoyl-5-en-CoA + H2O → 3 Hydroxydodecanoic 5 en acid + CoA + H+  (cytosol)
   Genes: k141_120_42

19. R 3 Hydroxyacid Acyl CoA Synthetase  C121
   3 Hydroxydodecanoic 5 en acid + ATP + CoA → (R)-Hydroxydodecanoyl-5-en-CoA + AMP + Diphosphate  (cytosol)
   Genes: k141_47_167

20. R  Hydroxyacyl CoANADP oxidoreductase
   3 oxo 6Z dodedecenyl CoA + H+ + NADPH ⇌ 3 hydroxy 6Z dodedecenyl CoA + NADP+  (cytosol)
   Genes: k141_110_67

21. R hydroxy acyl CoA thioesterase  C121d6
   3 hydroxy 6Z dodedecenyl CoA + H2O → 3 Hydroxydodecanoic 6 en acid + CoA + H+  (cytosol)
   Genes: k141_120_42

22. R 3 Hydroxyacid Acyl CoA Synthetase  C121d6
   3 Hydroxydodecanoic 6 en acid + ATP + CoA → 3 hydroxy 6Z dodedecenyl CoA + AMP + Diphosphate  (cytosol)
   Genes: k141_47_167

23. 3R  3 Hydroxyacyl CoANADP oxidoreductase, EC 1.1.1.36
   3-Oxotetradecanoyl-CoA + H+ + NADPH ⇌ (R)-3-hydroxytetradecanoyl-coa + NADP+  (cytosol)
   Genes: k141_110_67

24. R hydroxy acyl CoA thioesterase  C140
   (R)-3-hydroxytetradecanoyl-coa + H2O → 3 Hydroxytetradecanoic acid + CoA + H+  (cytosol)
   Genes: k141_120_42

25. R 3 Hydroxyacid Acyl CoA Synthetase  C140
   3 Hydroxytetradecanoic acid + ATP + CoA → (R)-3-hydroxytetradecanoyl-coa + AMP + Diphosphate  (cytosol)
   Genes: k141_47_167

26. R  Hydroxyacyl CoANADP oxidoreductase
   3 oxo 5Z tetradecenyl CoA + H+ + NADPH ⇌ 3 hydroxy 5Z tetradecenyl CoA + NADP+  (cytosol)
   Genes: k141_110_67

27. R hydroxy acyl CoA thioesterase  C141
   3 hydroxy 5Z tetradecenyl CoA + H2O → 3 hydroxy 5Z tetradecenic acid + CoA + H+  (cytosol)
   Genes: k141_120_42

28. R 3 Hydroxyacid Acyl CoA Synthetase  C141
   3 hydroxy 5Z tetradecenic acid + ATP + CoA → 3 hydroxy 5Z tetradecenyl CoA + AMP + Diphosphate  (cytosol)
   Genes: k141_47_167

29. R  Hydroxyacyl CoANADP oxidoreductase
   3 oxo 7Z tetradecenyl CoA + H+ + NADPH ⇌ (R)-3-hydroxy-cis-myristol-7-eoyl-CoA + NADP+  (cytosol)
   Genes: k141_110_67

30. R hydroxy acyl CoA thioesterase  C141
   (R)-3-hydroxy-cis-myristol-7-eoyl-CoA + H2O → 3 hydroxy cis myristol 7 en + CoA + H+  (cytosol)
   Genes: k141_120_42

31. R 3 Hydroxyacid Acyl CoA Synthetase  C141
   3 hydroxy cis myristol 7 en + ATP + CoA → (R)-3-hydroxy-cis-myristol-7-eoyl-CoA + AMP + Diphosphate  (cytosol)
   Genes: k141_47_167

32. R  Hydroxyacyl CoANADP oxidoreductase
   3 oxo 5Z 8Z tetradec dienyl CoA + H+ + NADPH ⇌ 3 hydroxy 5Z 8Z tetradecedienyl CoA + NADP+  (cytosol)
   Genes: k141_110_67

33. R hydroxy acyl CoA thioesterase  C142
   3 hydroxy 5Z 8Z tetradecedienyl CoA + H2O → 3 hydroxy 5Z 8Z tetradecedienic acid + CoA + H+  (cytosol)
   Genes: k141_120_42

34. R 3 Hydroxyacid Acyl CoA Synthetase  C142
   3 hydroxy 5Z 8Z tetradecedienic acid + ATP + CoA → 3 hydroxy 5Z 8Z tetradecedienyl CoA + AMP + Diphosphate  (cytosol)
   Genes: k141_47_167

35. 3R  3 Hydroxyacyl CoANADP oxidoreductase, EC 1.1.1.36
   3-Oxohexanoyl-CoA + H+ + NADPH ⇌ (R)-Hydroxyhexanoyl-CoA + NADP+  (cytosol)
   Genes: k141_110_67

36. R hydroxy acyl CoA thioesterase  C60
   (R)-Hydroxyhexanoyl-CoA + H2O → 3 hydroxyhexanoic acid + CoA + H+  (cytosol)
   Genes: k141_120_42

37. R 3 Hydroxyacid Acyl CoA Synthetase  C60
   3 hydroxyhexanoic acid + ATP + CoA → (R)-Hydroxyhexanoyl-CoA + AMP + Diphosphate  (cytosol)
   Genes: k141_47_167

38. 3R  3 Hydroxyacyl CoANADP oxidoreductase
   3 oxoheptanoyl CoA + H+ + NADPH ⇌ 3 Hydroxyheptanoyl CoA + NADP+  (cytosol)
   Genes: k141_110_67

39. R hydroxy acyl CoA thioesterase  C70
   3 Hydroxyheptanoyl CoA + H2O → 3 hydroxyheptanoic acid + CoA + H+  (cytosol)
   Genes: k141_120_42

40. R 3 Hydroxyacid Acyl CoA Synthetase  C70
   3 hydroxyheptanoic acid + ATP + CoA → 3 Hydroxyheptanoyl CoA + AMP + Diphosphate  (cytosol)
   Genes: k141_47_167

41. 3R  3 Hydroxyacyl CoANADP oxidoreductase
   3 Oxononanoyl CoA + H+ + NADPH ⇌ 3 Hydroxynonanoyl CoA + NADP+  (cytosol)
   Genes: k141_110_67

42. R hydroxy acyl CoA thioesterase  C90
   3 Hydroxynonanoyl CoA + H2O → 3 hydroxynonanoic acid + CoA + H+  (cytosol)
   Genes: k141_120_42

43. R 3 Hydroxyacid Acyl CoA Synthetase  C90
   3 hydroxynonanoic acid + ATP + CoA → 3 Hydroxynonanoyl CoA + AMP + Diphosphate  (cytosol)
   Genes: k141_47_167

44. R  Hydroxyacyl CoANADP oxidoreductase
   3 Oxophenyldecanoyl CoA + H+ + NADPH ⇌ 3 Hydroxyphenyldecanoyl CoA + NADP+  (cytosol)
   Genes: k141_110_67

45. R hydroxy phenyl acyl CoA thioesterase  Phenyl C100
   3 Hydroxyphenyldecanoyl CoA + H2O → 3 Hydroxy 10 phenyldecanoic acid + CoA + H+  (cytosol)
   Genes: k141_120_42

46. R 3 Hydroxyacid Acyl CoA Synthetase  Phenyl C100
   3 Hydroxy 10 phenyldecanoic acid + ATP + CoA → 3 Hydroxyphenyldecanoyl CoA + AMP + Diphosphate  (cytosol)
   Genes: k141_47_167

47. R  Hydroxyacyl CoANADP oxidoreductase
   3 Oxophenylbutanoyl CoA + H+ + NADPH ⇌ 3 Hydroxyphenylbutanoyl CoA + NADP+  (cytosol)
   Genes: k141_110_67

48. R hydroxy phenyl acyl CoA thioesterase  Phenyl C40
   3 Hydroxyphenylbutanoyl CoA + H2O → 3 Hydroxyphenylbutanoic acid + CoA + H+  (cytosol)
   Genes: k141_120_42

49. R 3 Hydroxyacid Acyl CoA Synthetase  Phenyl C40
   3 Hydroxyphenylbutanoic acid + ATP + CoA → 3 Hydroxyphenylbutanoyl CoA + AMP + Diphosphate  (cytosol)
   Genes: k141_47_167

50. R  Hydroxyacyl CoANADP oxidoreductase
   3 Oxophenylpentanoyl CoA + H+ + NADPH ⇌ 3 Hydroxyphenylpentanoyl CoA + NADP+  (cytosol)
   Genes: k141_110_67

51. R hydroxy phenyl acyl CoA thioesterase  Phenyl C50
   3 Hydroxyphenylpentanoyl CoA + H2O → 3 Hydroxy 5 phenylpentanoic acic + CoA + H+  (cytosol)
   Genes: k141_120_42

52. R 3 Hydroxyacid Acyl CoA Synthetase  Phenyl C50
   3 Hydroxy 5 phenylpentanoic acic + ATP + CoA → 3 Hydroxyphenylpentanoyl CoA + AMP + Diphosphate  (cytosol)
   Genes: k141_47_167

53. R  Hydroxyacyl CoANADP oxidoreductase
   3 Oxophenylhexanoyl CoA + H+ + NADPH ⇌ 3 Hydroxyphenylhexanoyl CoA + NADP+  (cytosol)
   Genes: k141_110_67

54. R hydroxy phenyl acyl CoA thioesterase  Phenyl C60
   3 Hydroxyphenylhexanoyl CoA + H2O → 3 Hydroxy 6 phenylhexanoic acid + CoA + H+  (cytosol)
   Genes: k141_120_42

55. R 3 Hydroxyacid Acyl CoA Synthetase  Phenyl C60
   3 Hydroxy 6 phenylhexanoic acid + ATP + CoA → 3 Hydroxyphenylhexanoyl CoA + AMP + Diphosphate  (cytosol)
   Genes: k141_47_167

56. R  Hydroxyacyl CoANADP oxidoreductase
   3 Oxophenylheptanoyl CoA + H+ + NADPH ⇌ 3 Hydroxyphenylheptanoyl CoA + NADP+  (cytosol)
   Genes: k141_110_67

57. R hydroxy phenyl acyl CoA thioesterase  Phenyl C70
   3 Hydroxyphenylheptanoyl CoA + H2O → 3 Hydroxy 7 phenylheptanoic acid + CoA + H+  (cytosol)
   Genes: k141_120_42

58. R 3 Hydroxyacid Acyl CoA Synthetase  Phenyl C70
   3 Hydroxy 7 phenylheptanoic acid + ATP + CoA → 3 Hydroxyphenylheptanoyl CoA + AMP + Diphosphate  (cytosol)
   Genes: k141_47_167

59. R  Hydroxyacyl CoANADP oxidoreductase
   3 Oxophenyloctanoyl CoA + H+ + NADPH ⇌ 3 Hydroxyphenyloctanoyl CoA + NADP+  (cytosol)
   Genes: k141_110_67

60. R hydroxy phenyl acyl CoA thioesterase  Phenyl C80
   3 Hydroxyphenyloctanoyl CoA + H2O → 3 Hydroxy 8 phenyloctanoic acid + CoA + H+  (cytosol)
   Genes: k141_120_42

61. R 3 Hydroxyacid Acyl CoA Synthetase  Phenyl C80
   3 Hydroxy 8 phenyloctanoic acid + ATP + CoA → 3 Hydroxyphenyloctanoyl CoA + AMP + Diphosphate  (cytosol)
   Genes: k141_47_167

62. R  Hydroxyacyl CoANADP oxidoreductase
   3 Oxophenylnonanoyl CoA + H+ + NADPH ⇌ 3 Hydroxyphenylnonanoyl CoA + NADP+  (cytosol)
   Genes: k141_110_67

63. R hydroxy phenyl acyl CoA thioesterase  Phenyl C90
   3 Hydroxyphenylnonanoyl CoA + H2O → 3 Hydroxy 9 phenylnonanoic acid + CoA + H+  (cytosol)
   Genes: k141_120_42

64. R 3 Hydroxyacid Acyl CoA Synthetase  Phenyl C90
   3 Hydroxy 9 phenylnonanoic acid + ATP + CoA → 3 Hydroxyphenylnonanoyl CoA + AMP + Diphosphate  (cytosol)
   Genes: k141_47_167

65. R  Hydroxyacyl CoANADP oxidoreductase
   3 Oxo 6 acetylthiohexanoyl CoA + H+ + NADPH ⇌ 3 Hydroxy 6 acetylthiohexanoyl CoA + NADP+  (cytosol)
   Genes: k141_110_67

66. R hydroxy acetylthio acyl CoA thioesterase  Acetylthio C60
   3 Hydroxy 6 acetylthiohexanoyl CoA + H2O → 3 Hydroxy 6acetylthiohexanoic acid + CoA + H+  (cytosol)
   Genes: k141_120_42

67. R 3 Hydroxyacid Acyl CoA Synthetase  Acetylthio C60
   3 Hydroxy 6acetylthiohexanoic acid + ATP + CoA → 3 Hydroxy 6 acetylthiohexanoyl CoA + AMP + Diphosphate  (cytosol)
   Genes: k141_47_167

68. R 3 Hydroxyacid Acyl CoA Synthetase  C160
   3 Hydroxyhexadecanoic acid + ATP + CoA → 3 Hydroxyhexadecanoyl CoA + AMP + Diphosphate  (cytosol)
   Genes: k141_47_167

69. R hydroxy acyl CoA thioesterase  C160
   3 Hydroxyhexadecanoyl CoA + H2O → 3 Hydroxyhexadecanoic acid + CoA + H+  (cytosol)
   Genes: k141_120_42

70. R 3 Hydroxyacid Acyl CoA Synthetase  C50
   3 Hydroxypentanoic acid + ATP + CoA → 3 Hydroxpypentoyl CoA + AMP + Diphosphate  (cytosol)
   Genes: k141_47_167

71. R hydroxy acyl CoA thioesterase  C50
   3 Hydroxpypentoyl CoA + H2O → 3 Hydroxypentanoic acid + CoA + H+  (cytosol)
   Genes: k141_120_42

72. R 3 Hydroxyacid Acyl CoA Synthetase  Acetylthio C40
   3 Hydroxy 4 acetylthiobutanoic acid + ATP + CoA → 3 Hydroxy 4 acetylthiobutanyl CoA + AMP + Diphosphate  (cytosol)
   Genes: k141_47_167

73. R hydroxy acetylthio acyl CoA thioesterase  Acetylthio C40
   3 Hydroxy 4 acetylthiobutanyl CoA + H2O → 3 Hydroxy 4 acetylthiobutanoic acid + CoA + H+  (cytosol)
   Genes: k141_120_42

Subsystem: PHAs Metabolism